Path2Models BMID000000140245: Biosynthesis of unsaturated fatty acids
Organism: Mycobacterium rhodesiae (strain NBB3)
15 reactions and 32 genes.
The model assigns no subsystems; reactions are grouped by the KEGG pathway of their KEGG reaction, so a group may be only a fragment of its pathway. Arrows are two-way because the pipeline did not curate directions.

- Oleoyl-[acyl-carrier protein] + 2 H2O + an oxidized electron acceptor <-> Octadecanoyl-[acyl-carrier protein] + AH2 + dioxygen in the intracellular. Acyl-[acyl-carrier-protein],hydrogen-donor:oxygen oxidoreductase (EC 1.14.19.2), encoded by MycrhN_2577 or MycrhN_3534 or MycrhN_6042 or MycrhN_0264 or MycrhN_0265.
- H(+) + NADH(2-) + (2E)-Octadecenoyl-[acp] <-> Octadecanoyl-[acyl-carrier protein] + NAD(+) in the intracellular. R07765 (EC 1.3.1.93), encoded by MycrhN_4068 or MycrhN_6098.
- 2 H(+) + 2 ferrocytochrome b5 + stearoyl-CoA(4-) + dioxygen <-> 2 ferricytochrome b5 + 2 H2O + oleoyl-CoA(4-) in the intracellular. steroyl-CoA,hydrogen-donor:oxygen oxidoreductase (EC 1.14.19.1), encoded by MycrhN_0264 or MycrhN_0265 or MycrhN_2577 or MycrhN_3534 or MycrhN_6042 or MetaCyc_GI37_60_MONOMER or MetaCyc_GI37_261_MONOMER or MetaCyc_GI37_263_MONOMER or MetaCyc_GI37_264_MONOMER or MetaCyc_GI37_381_MONOMER or MetaCyc_GI37_411_MONOMER or MetaCyc_GI37_467_MONOMER or MetaCyc_GI37_812_MONOMER or MetaCyc_GI37_2571_MONOMER or MetaCyc_GI37_2920_MONOMER or MetaCyc_GI37_2976_MONOMER or MetaCyc_GI37_3527_MONOMER or MetaCyc_GI37_6035_MONOMER.
- H2O + oleoyl-CoA(4-) <-> H(+) + CoA + oleate in the intracellular. Oleoyl-CoA hydrolase (EC 3.1.2.-, 3.1.2.2, 3.1.2.20), encoded by MycrhN_4580 or MycrhN_5487.
- H(+) + 3-Oxostearoyl-[acp] + NADPH <-> 3-Hydroxyoctadecanoyl-[acp] + NADP(+) in the intracellular. R07763 (EC 1.1.1.100), encoded by MycrhN_1483 or MycrhN_2267 or MycrhN_2334 or MycrhN_3497 or MycrhN_3963 or MycrhN_6081 or MycrhN_6321 or MycrhN_4068.
- H2O + (2E)-Octadecenoyl-[acp] <-> 3-Hydroxyoctadecanoyl-[acp] in the intracellular. R07764 (EC 4.2.1.134), encoded by MycrhN_4068.
- H(+) + 3-oxooctadecanoyl-CoA(4-) + NADPH <-> 3-hydroxyoctadecanoyl-CoA(4-) + NADP(+) in the intracellular. R07759 (EC 1.1.1.-, 1.1.1.211, 1.1.1.330), encoded by MycrhN_1483 or MycrhN_2267 or MycrhN_2334 or MycrhN_3497 or MycrhN_3963 or MycrhN_6081 or MycrhN_6321.
- H2O + trans-2-octadecenoyl-CoA(4-) <-> 3-hydroxyoctadecanoyl-CoA(4-) in the intracellular. R07760 (EC 4.2.1.-, 4.2.1.134, 4.2.1.17, 4.2.1.74), no gene assigned.
- CO(2) + 3-Oxostearoyl-[acp] + holo-[acyl-carrier protein] <-> carboxyacetyl-[acyl-carrier protein] + palmitoyl-[acyl-carrier protein] in the intracellular. R07762 (EC 2.3.1.179, 2.3.1.199, 2.3.1.41), encoded by MycrhN_4068.
- FAD + (6Z,9Z,12Z,15Z,18Z)-Tetracosapentaenoyl-CoA <-> FADH2 + (2E,6Z,9Z,12Z,15Z,18Z)-Tetracosahexa-2,6,9,12,15,18-enoyl-CoA in the intracellular. R07950 (EC 1.3.3.6), encoded by MycrhN_4360.
- H2O + (2E,6Z,9Z,12Z,15Z,18Z)-Tetracosahexa-2,6,9,12,15,18-enoyl-CoA <-> (6Z,9Z,12Z,15Z,18Z)-3-Hydroxytetracosapenta-6,9,12,15,18-enoyl-CoA in the intracellular. R07951 (EC 4.2.1.-), encoded by MycrhN_2617.
- H2O + stearoyl-CoA(4-) <-> H(+) + CoA + stearate in the intracellular. Stearoyl-CoA hydrolase (EC 3.1.2.2, 3.1.2.20), encoded by MycrhN_4580 or MycrhN_5487.
- H2O + palmitoyl-CoA <-> H(+) + palmitate + CoA in the intracellular. Palmitoyl-CoA hydrolase (EC 3.1.2.2, 3.1.2.22), encoded by MycrhN_4580 or MycrhN_5487 or MycrhN_4525.
- FAD + (6Z,9Z,12Z,15Z,18Z,21Z)-Tetracosahexaenoyl-CoA <-> FADH2 + (2E,6Z,9Z,12Z,15Z,18Z,21Z)-Tetracosahepta-2,6,9,12,15,18,21-enoyl- CoA in the intracellular. R07934 (EC 1.3.3.6), encoded by MycrhN_4360.
- H2O + (2E,6Z,9Z,12Z,15Z,18Z,21Z)-Tetracosahepta-2,6,9,12,15,18,21-enoyl- CoA <-> (6Z,9Z,12Z,15Z,18Z,21Z)-3-Hydroxytetracosahexa-6,9,12,15,18,21- enoyl-CoA in the intracellular. R07935 (EC 4.2.1.-, 4.2.1.74), encoded by MycrhN_2617.